One subsystem of Lactobacillus rhamnosus strain ASCC 290 (Tjmoutinho/Lactobacillus), a genome-scale metabolic model of Lacticaseibacillus rhamnosus: 3 reactions and 3 genes.
The model file names no subsystems; reactions are grouped by the subsystem or pathway that their identifiers have in BiGG, VMH, KEGG or MetaCyc, so a group may be only a fragment of its pathway.

1. trans-3-Chloro-2-propene-1-ol:NAD+ oxidoreductase, EC 1.1.1.1
   NAD + trans-3-Chloro-2-propene-1-ol ⇌ NADH + H+ + 3-Chloroallyl aldehyde  (cytosol)
   Genes: 47715_._129_._peg_._2425 or 47715_._129_._peg_._550

2. cis-3-Chloro-2-propene-1-ol:NAD+ oxidoreductase, EC 1.1.1.1
   NAD + cis-3-Chloro-2-propene-1-ol ⇌ NADH + H+ + cis-3-Chloroallyl aldehyde  (cytosol)
   Genes: 47715_._129_._peg_._2425 or 47715_._129_._peg_._550

3. dichloromethane chloride-lyase (adding H2O; chloride-hydrolysing; formaldehyde-forming), EC 4.5.1.3
   H2O + Dichloromethane ⇌ Formaldehyde + 2 H+ + 2 Cl-  (cytosol)
   Genes: 47715_._129_._peg_._646

Subsystem: Chloroalkane and chloroalkene degradation